Lysine biosynthesis in Ligilactobacillus animalis KCTC 3501 = DSM 20602
Subsystem of Lactobacillus animalis KCTC 3501 = DSM 20602 (Tjmoutinho/Lactobacillus), a genome-scale metabolic model of Ligilactobacillus animalis KCTC 3501 = DSM 20602. It holds 7 reactions and 4 genes.
The model file names no subsystems; reactions are grouped by the subsystem or pathway that their identifiers have in BiGG, VMH, KEGG or MetaCyc, so a group may be only a fragment of its pathway.

reaction | equation | compartment | EC | gene rule | PMID
rxn01972_c: N6-Acetyl-LL-2,6-diaminoheptanedioate amidohydrolase | H2O + N-acetyl-LL-2,6-diaminopimelate ⇌ Acetate + LL-2,6-Diaminopimelate | cytosol | 3.5.1.47 | 930942_._11_._peg_._218 | -
rxn01974_c: LL-2,6-Diaminoheptanedioate 2-epimerase | LL-2,6-Diaminopimelate ⇌ meso-2,6-Diaminopimelate | cytosol | 5.1.1.7 | 930942_._11_._peg_._221 | -
rxn00313_c: meso-2,6-diaminoheptanedioate carboxy-lyase (L-lysine-forming) | H+ + meso-2,6-Diaminopimelate ⇌ CO2 + L-Lysine | cytosol | 4.1.1.20 | 930942_._11_._peg_._220 | -
rxn02011_c: UDP-N-acetylmuramoyl-L-alanyl-D-glutamate:(L)-meso-2,6-diaminoheptanedioate gamma-ligase (ADP-forming) | ATP + meso-2,6-Diaminopimelate + UDP-N-acetylmuramoyl-L-alanyl-D-glutamate → ADP + Phosphate + H+ + UDP-N-acetylmuramoyl-L-alanyl-D-gamma-glutamyl-meso-2-6-diaminopimelate | cytosol | 6.3.2.13 | - | -
rxn03164_c: UDP-N-acetylmuramoyl-L-alanyl-D-glutamyl-meso-2,6-diaminoheptanedioate:D-alanyl-D-alanine ligase(ADP-forming) | ATP + Ala-Ala + UDP-N-acetylmuramoyl-L-alanyl-D-gamma-glutamyl-meso-2-6-diaminopimelate → ADP + Phosphate + H+ + UDP-N-acetylmuramoyl-L-alanyl-D-glutamyl-6-carboxy-L-lysyl-D-alanyl- D-alanine | cytosol | 6.3.2.10, 6.3.2.15 | - | -
rxn03012_c: rxn03012 | L-2-Amino-6-oxopimelate → H2O + H+ + tetrahydrodipicolinate | cytosol | 3.5.99.- | - | -
rxn03030_c: Acetyl-CoA:L-2,3,4,5-tetrahydrodipicolinate N2-acetyltransferase | H2O + Acetyl-CoA + tetrahydrodipicolinate ⇌ CoA + L-2-Acetamido-6-oxopimelate | cytosol | 2.3.1.89 | 930942_._11_._peg_._219 | -

Genes: 930942_._11_._peg_._219, 930942_._11_._peg_._221, 930942_._11_._peg_._218, 930942_._11_._peg_._220